Lipopolysaccharide biosynthesis in Synechocystis sp. PCC 6803
Subsystem of iSynCJ816.old2 (knicos/synechocystis), a genome-scale metabolic model of Synechocystis sp. PCC 6803. It holds 5 reactions and 5 genes.

- (3R)-3-Hydroxytetradecanoyl-[acyl-carrier protein] + UDP-N-acetyl-alpha-D-glucosamine ⇌ Acyl-carrier protein + UDP-3-O-(3-hydroxytetradecanoyl)-N-acetylglucosamine in the cytosol. UDP-N-acetylglucosamine acyltransferase (EC 2.3.1.129), encoded by sll0379.
- H2O + UDP-3-O-(3-hydroxytetradecanoyl)-N-acetylglucosamine → Acetate + UDP-3-O-(3-hydroxytetradecanoyl)-D-glucosamine in the cytosol. UDP-3-O-acetylglucosamine deacetylase (EC 3.5.1.-), encoded by sll1508.
- (3R)-3-Hydroxytetradecanoyl-[acyl-carrier protein] + UDP-3-O-(3-hydroxytetradecanoyl)-D-glucosamine → Acyl-carrier protein + H+ + UDP-2,3-bis(3-hydroxytetradecanoyl)glucosamine in the cytosol. UDP-3-O-(3-hydroxymyristoyl)glucosamine acyltransferase (EC 2.3.1.-), encoded by slr0776.
- Lipid X + UDP-2,3-bis(3-hydroxytetradecanoyl)glucosamine → H+ + Lipid A disaccharide + UDP in the cytosol. Lipid A disaccaride synthase (EC 2.4.1.182), encoded by slr0015 and slr1677.
- H2O + UDP-2,3-bis(3-hydroxytetradecanoyl)glucosamine → Lipid X + 2 H+ + UMP in the cytosol. UDP-sugar hydrolase (EC 3.6.1.54), no gene assigned.

Genes: sll0379, sll1508, slr0776, slr0015, slr1677